Lactobacillus rhamnosus DSM 14870 (Tjmoutinho/Lactobacillus): Glutathione metabolism
Organism: Lacticaseibacillus rhamnosus
5 reactions and 6 genes.
The model file names no subsystems; reactions are grouped by the subsystem or pathway that their identifiers have in BiGG, VMH, KEGG or MetaCyc, so a group may be only a fragment of its pathway.

reaction | equation | compartment | EC | gene rule | PMID
rxn00650_c: L-cysteinylglycine dipeptidase | H2O + Cys-Gly <-> Glycine + L-Cysteine | cytosol | 3.4.11.1, 3.4.11.2, 3.4.11.23 | 1380361_._3_._peg_._2816 or (1380361_._3_._peg_._2147 or 1380361_._3_._peg_._416) | -
rxn00646_c: L-Glutamate:L-cysteine gamma-ligase (ADP-forming) | ATP + L-Glutamate + L-Cysteine -> ADP + Phosphate + H+ + gamma-Glutamylcysteine | cytosol | 6.3.2.2 | 1380361_._3_._peg_._2920 | -
rxn00350_c: glutathione gamma-glutamylaminopeptidase | L-Glutamate + Cys-Gly -> H2O + GSH | cytosol | 2.3.2.2, 3.4.19.13 | - | -
rxn00205_c: Glutathione:hydrogen-peroxide oxidoreductase | H2O2 + 2 GSH -> 2 H2O + Oxidized glutathione | cytosol | 1.11.1.9 | 1380361_._3_._peg_._2594 or 1380361_._3_._peg_._2594 | -
rxn06060_c: Thiosulfate:thiol sulfurtransferase | 2 GSH + H2S2O3 <-> H+ + Sulfite + Oxidized glutathione + H2S | cytosol | 2.8.1.3 | 1380361_._3_._peg_._27 | -